A KEGG organism pathway
Organism: Bacillus sp. SDLI1 (Prokaryotes > Bacteria > Bacilli > Bacillus)
Projected from a reference pathway through KEGG orthologs, so not all of it need apply to this organism.

[Reactions]
Cephalosporin C => Deacetylcephalosporin C. Cephalosporin C + H2O <=> Deacetylcephalosporin C + Acetate (R03062, EC 3.1.1.41). Catalysed by cephalosporin-C deacetylase: AUL54_09100.
Penicillin => 6-Aminopenicillanate. Penicillin + H2O <=> Carboxylate + 6-Aminopenicillanate (R02170, EC 3.5.1.11). Catalysed by penicillin V amidase: AUL54_11770.
Penicillin => Penicilloic acid. Penicillin + H2O <=> Penicilloic acid (R06363, EC 3.5.2.6). Catalysed by beta-lactamase class A: AUL54_04575.

The pathway described above: Penicillin and cephalosporin biosynthesis - Bacillus sp. SDLI1
KEGG pathway bacs00311
Class: Metabolism > Biosynthesis of other secondary metabolites
